A KEGG organism pathway
Organism: Enterobacter asburiae L1 (Prokaryotes > Bacteria > Enterobacteria > Enterobacter) (part 9 of 10)
The steps and any description are KEGG's general ones. This genome's genes are matched to them by orthology.

## Further reactions
Thymine <=> Thymidine. Thymidine + Orthophosphate <=> Thymine + 2-Deoxy-D-ribose 1-phosphate (R01570, EC 2.4.2.2, 2.4.2.4). Catalysed by thymidine phosphorylase: DI57_15365; purine/pyrimidine-nucleoside phosphorylase: DI57_13905.
Thymidine <=> dTMP. ATP + Thymidine <=> ADP + dTMP (R01567, EC 2.7.1.21). Catalysed by thymidine kinase: DI57_06340.
dTTP <=> dTMP. dTTP + H2O <=> dTMP + Diphosphate (R11323, EC 3.6.1.9, 3.6.1.-). Catalysed by nucleoside triphosphate diphosphatase: mazG; nucleoside triphosphate pyrophosphatase: DI57_20750.
dTMP <=> Thymine. dTMP + H2O <=> Thymine + 2-Deoxy-D-ribose 1-phosphate (R12956, EC 3.2.2.10). Catalysed by pyrimidine/purine-5'-nucleotide nucleosidase: DI57_01325.
Thymidine <=> dTMP. dTMP + H2O <=> Thymidine + Orthophosphate (R01569, EC 3.1.3.5, 3.1.3.89, 3.1.3.-). Catalysed by 5'-nucleotidase: DI57_12490; 5'/3'-nucleotidase: surE; 5'-deoxynucleotidase: DI57_03715; pyrimidine 5'-nucleotidase: DI57_15410; 5'-nucleotidase / UDP-sugar diphosphatase: ushA.
7,8-Diaminononanoate <=> 8-Amino-7-(carboxyamino)nonanoate. 7,8-Diaminononanoate + CO2 <=> 8-Amino-7-(carboxyamino)nonanoate (R12933, EC 6.3.3.3). Catalysed by dethiobiotin synthetase: DI57_08895, bioD.
3-Hydroxypimeloyl-CoA <=> 3-Oxopimeloyl-CoA. 3-Hydroxypimeloyl-CoA + NAD+ <=> 3-Oxopimeloyl-CoA + NADH + H+ (R05305, EC 1.1.1.35). Catalysed by 3-hydroxyacyl-CoA dehydrogenase / enoyl-CoA hydratase / 3-hydroxybutyryl-CoA epimerase: fadJ; 3-hydroxyacyl-CoA dehydrogenase / enoyl-CoA hydratase / 3-hydroxybutyryl-CoA epimerase / enoyl-CoA isomerase: fadB.
3-Oxopimeloyl-CoA <=> Glutaryl-CoA. 3-Oxopimeloyl-CoA + CoA <=> Glutaryl-CoA + Acetyl-CoA (R05586, EC 2.3.1.16). Catalysed by acetyl-CoA acyltransferase: fadI, fadA.
Biotin <=> Biotinyl-5'-AMP. ATP + Biotin <=> Diphosphate + Biotinyl-5'-AMP (R01074, EC 6.3.4.15). Catalysed by BirA family transcriptional regulator, biotin operon repressor / biotin---[acetyl-CoA-carboxylase] ligase: DI57_19610.
Biotinyl-5'-AMP <=> Holo-[carboxylase]. Biotinyl-5'-AMP + Apo-[carboxylase] <=> AMP + Holo-[carboxylase] (R05145, EC 6.3.4.15). Catalysed by BirA family transcriptional regulator, biotin operon repressor / biotin---[acetyl-CoA-carboxylase] ligase: DI57_19610.
(S)-Allantoin <=> (R)(-)-Allantoin (R03925, EC 5.1.99.3). Catalysed by allantoin racemase: DI57_10840.
Allantoate <=> (S)-Ureidoglycine. Allantoate + H2O <=> (S)-Ureidoglycine + Ammonia + CO2 (R02423, EC 3.5.3.9). Catalysed by allantoate deiminase: DI57_10780.
Urea <=> HCO3-. Urea + 2 H2O <=> HCO3- + 2 Ammonia (R13420, EC 3.5.1.5). Catalysed by urease subunit alpha: ureC (DI57_00185); urease subunit beta: ureB (DI57_00190); urease subunit gamma: ureA (DI57_00195).
HCO3- <=> CO2. HCO3- + H+ <=> CO2 + H2O (R10092, EC 4.2.1.1). Catalysed by carbonic anhydrase: DI57_09470, DI57_14735; carbonic anhydrase: DI57_20680.
(S)-Ureidoglycine <=> Glycine. (S)-Ureidoglycine + Glyoxylate <=> Glycine + Oxalureate (R10908, EC 2.6.1.112). Catalysed by (S)-ureidoglycine---glyoxylate transaminase: DI57_10785.
Starch <=> Dextrin. Starch <=> Dextrin + Maltose (R02112, EC 3.2.1.1). Catalysed by alpha-amylase: DI57_05135, malS (DI57_17715); maltose alpha-D-glucosyltransferase / alpha-amylase: DI57_08035.
Maltodextrin <=> Maltose. Maltodextrin + H2O <=> Maltose (R11262, EC 3.2.1.1). Catalysed by alpha-amylase: DI57_05135, malS; maltose alpha-D-glucosyltransferase / alpha-amylase: DI57_08035.
Maltose <=> D-Glucose. Maltose + H2O <=> 2 D-Glucose (R00028, EC 3.2.1.20). Catalysed by alpha-glucosidase: DI57_11790, DI57_13860.
Maltose <=> alpha,alpha-Trehalose (R01557, EC 5.4.99.16). Catalysed by maltose alpha-D-glucosyltransferase / alpha-amylase: DI57_08035.
Maltose <=> D-Glucose. Amylose + n D-Glucose <=> n Maltose (R05196, EC 2.4.1.25). Catalysed by 4-alpha-glucanotransferase: malQ.
Tetrahydrobiopterin <=> 7,8-Dihydrobiopterin. Tetrahydrobiopterin + NADP+ <=> 7,8-Dihydrobiopterin + NADPH + H+ (R11765, EC 1.5.1.3). Catalysed by dihydrofolate reductase: folA.
O-Acetyl-L-serine <=> S-Sulfo-L-cysteine. O-Acetyl-L-serine + Thiosulfate <=> S-Sulfo-L-cysteine + Acetate (R03132, EC 2.5.1.144). Catalysed by S-sulfo-L-cysteine synthase (O-acetyl-L-serine-dependent): cysM (DI57_03160).
Naringenin <=> Naringenin 7-O-beta-D-glucoside. Naringenin 7-O-beta-D-glucoside + H2O <=> Naringenin + beta-D-Glucose (R13081, EC 3.2.1.21). Catalysed by beta-glucosidase: DI57_04270; beta-glucosidase: DI57_04680.
Tyramine <=> 4-Hydroxyphenylacetaldehyde. Tyramine + H2O + Oxygen <=> 4-Hydroxyphenylacetaldehyde + Ammonia + Hydrogen peroxide (R02382, EC 1.4.3.21). Catalysed by primary-amine oxidase: tynA.
L-2,4-Diaminobutanoate <=> 1,3-Diaminopropane. L-2,4-Diaminobutanoate <=> 1,3-Diaminopropane + CO2 (R07650, EC 4.1.1.86). Catalysed by L-2,4-diaminobutyrate decarboxylase: DI57_04360.
1,3-Diaminopropane <=> 3-Aminopropanal. 1,3-Diaminopropane + Oxygen + H2O <=> 3-Aminopropanal + Ammonia + Hydrogen peroxide (R03139, EC 1.4.3.21). Catalysed by primary-amine oxidase: tynA.
(S)-4-Hydroxymandelonitrile <=> Dhurrin. Dhurrin + H2O <=> (S)-4-Hydroxymandelonitrile + beta-D-Glucose (R10035, EC 3.2.1.21). Catalysed by beta-glucosidase: DI57_04270; beta-glucosidase: DI57_04680.
Reduced FMN <=> FMN. Reduced FMN + NADP+ <=> FMN + NADPH + H+ (R05706, EC 1.5.1.38). Catalysed by FMN reductase: DI57_11105.
Reduced FMN <=> Prenylated FMNH2. Dimethylallyl phosphate + Reduced FMN <=> Prenylated FMNH2 + Orthophosphate (R11225, EC 2.5.1.129). Catalysed by flavin prenyltransferase: DI57_01545, DI57_03590.
2-Hydroxyhepta-2,4-dienedioate <=> 2,4-Dihydroxyhept-2-enedioate. 2-Hydroxyhepta-2,4-dienedioate + H2O <=> 2,4-Dihydroxyhept-2-enedioate (R06897, EC 4.2.1.-). Catalysed by 2-oxo-hept-3-ene-1,7-dioate hydratase: DI57_15600.
2-Oxohept-3-enedioate <=> 2,4-Dihydroxyhept-2-enedioate. 2-Oxohept-3-enedioate + H2O <=> 2,4-Dihydroxyhept-2-enedioate (R04132, EC 4.2.1.-). Catalysed by 2-oxo-hept-3-ene-1,7-dioate hydratase: DI57_15600.
L-Ribulose 5-phosphate <=> L-Ribulose. ATP + L-Ribulose <=> ADP + L-Ribulose 5-phosphate (R02439, EC 2.7.1.16). Catalysed by L-ribulokinase: DI57_15060.
S-(Hydroxymethyl)glutathione <=> S-Formylglutathione. S-(Hydroxymethyl)glutathione + NAD+ <=> S-Formylglutathione + NADH + H+ (R06983, EC 1.1.1.284). Catalysed by S-(hydroxymethyl)glutathione dehydrogenase / alcohol dehydrogenase: DI57_08085.
S-Formylglutathione <=> Formate. S-Formylglutathione + H2O <=> Formate + Glutathione (R00527, EC 3.1.2.12). Catalysed by S-formylglutathione hydrolase: DI57_04130.
Molybdoenzyme molybdenum cofactor <=> Guanylyl molybdenum cofactor. Molybdoenzyme molybdenum cofactor + GTP <=> Guanylyl molybdenum cofactor + Diphosphate (R11581, EC 2.7.7.77). Catalysed by molybdenum cofactor guanylyltransferase: mobA (DI57_18715).
Ureidoacrylate <=> Aminoacrylate. Ureidoacrylate + H2O <=> Aminoacrylate + Carbamate (R09980, EC 3.5.1.110). Catalysed by ureidoacrylate peracid hydrolase: DI57_10695.
Dopamine <=> 3,4-Dihydroxyphenylacetaldehyde. Dopamine + H2O + Oxygen <=> 3,4-Dihydroxyphenylacetaldehyde + Ammonia + Hydrogen peroxide (R04300, EC 1.4.3.21). Catalysed by primary-amine oxidase: tynA.
Dopamine <=> 3-Methoxytyramine. S-Adenosyl-L-methionine + Dopamine <=> S-Adenosyl-L-homocysteine + 3-Methoxytyramine (R04301, EC 2.1.1.6). Catalysed by catechol O-methyltransferase: DI57_08215.
Homovanillate <=> 3,4-Dihydroxyphenylacetate. S-Adenosyl-L-methionine + 3,4-Dihydroxyphenylacetate <=> S-Adenosyl-L-homocysteine + Homovanillate (R03304, EC 2.1.1.6). Catalysed by catechol O-methyltransferase: DI57_08215.
5-Oxoproline <=> L-Glutamate. ATP + 5-Oxoproline + 2 H2O <=> ADP + Orthophosphate + L-Glutamate (R00251, EC 3.5.2.9). Catalysed by 5-oxoprolinase (ATP-hydrolysing) subunit A: DI57_12355; 5-oxoprolinase (ATP-hydrolysing) subunit B: DI57_12365; 5-oxoprolinase (ATP-hydrolysing) subunit C: DI57_12360.
Propanoate <=> Propanoyl-CoA. ATP + Propanoate + CoA <=> AMP + Diphosphate + Propanoyl-CoA (R00925, EC 6.2.1.1). Catalysed by acetyl-CoA synthetase: DI57_16875.
Propanoate <=> Propanoyl phosphate. ATP + Propanoate <=> ADP + Propanoyl phosphate (R01353, EC 2.7.2.1, 2.7.2.15). Catalysed by acetate kinase: DI57_03690; propionate kinase: DI57_21325.
D-Galactosamine 6-phosphate <=> D-Tagatose 6-phosphate. D-Galactosamine 6-phosphate + H2O <=> D-Tagatose 6-phosphate + Ammonia (R08365, EC 3.5.99.-). Catalysed by D-galactosamine 6-phosphate deaminase/isomerase: DI57_21255.
D-Tagatose 6-phosphate <=> D-Tagatose 1,6-bisphosphate. D-Tagatose 6-phosphate + ATP <=> D-Tagatose 1,6-bisphosphate + ADP (R03236, EC 2.7.1.11). Catalysed by 6-phosphofructokinase 1: DI57_18965; 6-phosphofructokinase 2: DI57_09770.
D-Tagatose 1,6-bisphosphate <=> D-Glyceraldehyde 3-phosphate. D-Tagatose 1,6-bisphosphate <=> Glycerone phosphate + D-Glyceraldehyde 3-phosphate (R01069, EC 4.1.2.40). Catalysed by tagatose 1,6-diphosphate aldolase GatY/KbaY: kbaY (DI57_21250); D-tagatose-1,6-bisphosphate aldolase subunit GatZ/KbaZ: DI57_21285.
D-Tagatose 6-phosphate <=> D-Tagatose 1,6-bisphosphate. CTP + D-Tagatose 6-phosphate <=> CDP + D-Tagatose 1,6-bisphosphate (R03237, EC 2.7.1.11). Catalysed by 6-phosphofructokinase 1: DI57_18965; 6-phosphofructokinase 2: DI57_09770.
D-Tagatose 6-phosphate <=> D-Tagatose 1,6-bisphosphate. UTP + D-Tagatose 6-phosphate <=> UDP + D-Tagatose 1,6-bisphosphate (R03238, EC 2.7.1.11). Catalysed by 6-phosphofructokinase 1: DI57_18965; 6-phosphofructokinase 2: DI57_09770.
D-Tagatose 6-phosphate <=> D-Tagatose 1,6-bisphosphate. ITP + D-Tagatose 6-phosphate <=> IDP + D-Tagatose 1,6-bisphosphate (R03239, EC 2.7.1.11). Catalysed by 6-phosphofructokinase 1: DI57_18965; 6-phosphofructokinase 2: DI57_09770.
myo-Inositol 4-phosphate <=> myo-Inositol. myo-Inositol 4-phosphate + H2O <=> myo-Inositol + Orthophosphate (R01186, EC 3.1.3.25). Catalysed by myo-inositol-1(or 4)-monophosphatase: DI57_02670.
Glycerone <=> Glycerol. Glycerol + NAD+ <=> Glycerone + NADH + H+ (R01034, EC 1.1.1.6). Catalysed by glycerol dehydrogenase: gldA (DI57_19090).
4-Aminobutyraldehyde <=> 4-Aminobutanoate. 4-Aminobutyraldehyde + NADP+ + H2O <=> 4-Aminobutanoate + NADPH + H+ (R01986, EC 1.2.1.3). Catalysed by aldehyde dehydrogenase (NAD+): DI57_15715.
4-Aminobutyraldehyde <=> 4-Aminobutanoate. 4-Aminobutyraldehyde + NAD+ + H2O <=> 4-Aminobutanoate + NADH + H+ (R02549, EC 1.2.1.19, 1.2.1.3). Catalysed by aldehyde dehydrogenase (NAD+): DI57_15715; aminobutyraldehyde dehydrogenase: DI57_06945.
N-Methylputrescine <=> 1-Methylpyrrolinium. N-Methylputrescine + Oxygen + H+ <=> 1-Methylpyrrolinium + Hydrogen peroxide + Ammonia (R04027, EC 1.4.3.21). Catalysed by primary-amine oxidase: tynA.
Putrescine <=> N-Acetylputrescine. Acetyl-CoA + Putrescine <=> CoA + N-Acetylputrescine (R01154, EC 2.3.1.57). Catalysed by diamine N-acetyltransferase: DI57_08735.
Putrescine <=> 4-Aminobutyraldehyde. Putrescine + 2-Oxoglutarate <=> 4-Aminobutyraldehyde + L-Glutamate (R01155, EC 2.6.1.82). Catalysed by putrescine aminotransferase: DI57_21500.
L-Adrenaline <=> L-Metanephrine. S-Adenosyl-L-methionine + L-Adrenaline <=> S-Adenosyl-L-homocysteine + L-Metanephrine (R02920, EC 2.1.1.6). Catalysed by catechol O-methyltransferase: DI57_08215.
3,4-Dihydroxymandelaldehyde <=> 3,4-Dihydroxyphenylethyleneglycol. 3,4-Dihydroxyphenylethyleneglycol + NAD+ <=> 3,4-Dihydroxymandelaldehyde + NADH + H+ (R04880, EC 1.1.1.1). Catalysed by S-(hydroxymethyl)glutathione dehydrogenase / alcohol dehydrogenase: DI57_08085; acetaldehyde dehydrogenase / alcohol dehydrogenase: DI57_06345; alcohol dehydrogenase, propanol-preferring: adhP.
3,4-Dihydroxyphenylethyleneglycol <=> 3-Methoxy-4-hydroxyphenylethyleneglycol. S-Adenosyl-L-methionine + 3,4-Dihydroxyphenylethyleneglycol <=> S-Adenosyl-L-homocysteine + 3-Methoxy-4-hydroxyphenylethyleneglycol (R04881, EC 2.1.1.6). Catalysed by catechol O-methyltransferase: DI57_08215.
3,4-Dihydroxymandelate <=> 3-Methoxy-4-hydroxymandelate. S-Adenosyl-L-methionine + 3,4-Dihydroxymandelate <=> S-Adenosyl-L-homocysteine + 3-Methoxy-4-hydroxymandelate (R04887, EC 2.1.1.6). Catalysed by catechol O-methyltransferase: DI57_08215.
L-Noradrenaline <=> L-Normetanephrine. S-Adenosyl-L-methionine + L-Noradrenaline <=> S-Adenosyl-L-homocysteine + L-Normetanephrine (R02534, EC 2.1.1.6). Catalysed by catechol O-methyltransferase: DI57_08215.
Creatinine <=> N-Methylhydantoin. Creatinine + H2O <=> N-Methylhydantoin + Ammonia (R02922, EC 3.5.4.21). Catalysed by cytosine/creatinine deaminase: DI57_20230.
L-Glutamate 5-semialdehyde <=> L-Glutamate. L-Glutamate 5-semialdehyde + NAD+ + H2O <=> L-Glutamate + NADH + H+ (R00245, EC 1.2.1.88). Catalysed by RHH-type transcriptional regulator, proline utilization regulon repressor / proline dehydrogenase / delta 1-pyrroline-5-carboxylate dehydrogenase: putA.
3'-Phosphoadenylyl sulfate <=> Adenylyl sulfate. 3'-Phosphoadenylyl sulfate + H2O <=> Adenylyl sulfate + Orthophosphate (R00508, EC 3.1.3.7). Catalysed by 3'(2'), 5'-bisphosphate nucleotidase: DI57_16295.
D-Galactose <=> D-Tagatose (R13545, EC 5.3.1.4). Catalysed by L-arabinose isomerase: DI57_15065.
Lactose <=> alpha-D-Glucose + D-Galactose. Lactose + H2O <=> alpha-D-Glucose + D-Galactose (R01678, EC 3.2.1.23). Catalysed by beta-galactosidase: lacZ (DI57_13555).
Raffinose <=> Melibiose. Raffinose + H2O <=> Melibiose + D-Fructose (R02410, EC 3.2.1.26). Catalysed by beta-fructofuranosidase: DI57_04380, DI57_07430.
Stachyose <=> D-Gal alpha 1->6D-Gal alpha 1->6D-Glucose. Stachyose + H2O <=> D-Gal alpha 1->6D-Gal alpha 1->6D-Glucose + D-Fructose (R03635, EC 3.2.1.26). Catalysed by beta-fructofuranosidase: DI57_04380, DI57_07430.
sn-Glycerol 3-phosphate <=> Glycerone phosphate. sn-Glycerol 3-phosphate + NAD+ <=> Glycerone phosphate + NADH + H+ (R00842, EC 1.1.1.94). Catalysed by glycerol-3-phosphate dehydrogenase (NAD(P)+): DI57_17820.
sn-Glycerol 3-phosphate <=> Glycerone phosphate. sn-Glycerol 3-phosphate + NADP+ <=> Glycerone phosphate + NADPH + H+ (R00844, EC 1.1.1.94). Catalysed by glycerol-3-phosphate dehydrogenase (NAD(P)+): DI57_17820.
sn-Glycerol 3-phosphate <=> Glycerol. ATP + Glycerol <=> ADP + sn-Glycerol 3-phosphate (R00847, EC 2.7.1.30). Catalysed by glycerol kinase: glpK (DI57_19010).
sn-Glycerol 3-phosphate <=> Glycerone phosphate. sn-Glycerol 3-phosphate + FAD <=> Glycerone phosphate + FADH2 (R00848, EC 1.1.5.3). Catalysed by glycerol-3-phosphate dehydrogenase: DI57_03865, glpD (DI57_20025); glycerol-3-phosphate dehydrogenase subunit B: DI57_03860; glycerol-3-phosphate dehydrogenase subunit C: glpC (DI57_03855).
sn-Glycerol 3-phosphate <=> 1-Acyl-sn-glycerol 3-phosphate. Acyl phosphate + sn-Glycerol 3-phosphate <=> 1-Acyl-sn-glycerol 3-phosphate + Orthophosphate (R12241, EC 2.3.1.275). Catalysed by acyl phosphate:glycerol-3-phosphate acyltransferase: DI57_00220.
1-Organyl-2-lyso-sn-glycero-3-phosphocholine <=> 1-Radyl-2-acyl-sn-glycero-3-phosphocholine. 1-Radyl-2-acyl-sn-glycero-3-phosphocholine + H2O <=> 1-Organyl-2-lyso-sn-glycero-3-phosphocholine + Carboxylate (R07387, EC 3.1.1.4). Catalysed by phospholipase A1/A2: DI57_19440.
1,2-Diacyl-sn-glycerol <=> Phosphatidate. ATP + 1,2-Diacyl-sn-glycerol <=> ADP + Phosphatidate (R02240, EC 2.7.1.107). Catalysed by diacylglycerol kinase (ATP): DI57_17065.
N-Acetyl-D-glucosamine 6-phosphate <=> D-Glucosamine 6-phosphate. N-Acetyl-D-glucosamine 6-phosphate + H2O <=> D-Glucosamine 6-phosphate + Acetate (R02059, EC 3.5.1.25). Catalysed by N-acetylglucosamine-6-phosphate deacetylase: nagA (DI57_12480).
N-Acetyl-D-glucosamine 6-phosphate <=> N-Acetyl-D-mannosamine 6-phosphate (R02087, EC 5.1.3.9). Catalysed by N-acylglucosamine-6-phosphate 2-epimerase: DI57_01425.
N-Acetyl-D-glucosamine 6-phosphate <=> N-Acetylmuramic acid 6-phosphate. (R)-Lactate + N-Acetyl-D-glucosamine 6-phosphate <=> N-Acetylmuramic acid 6-phosphate + H2O (R08555, EC 4.2.1.126). Catalysed by N-acetylmuramic acid 6-phosphate etherase: murQ (DI57_02585), DI57_04995.
3-(Methylthio)propanoate <=> 1,2-Dihydroxy-5-(methylthio)pent-1-en-3-one. 1,2-Dihydroxy-5-(methylthio)pent-1-en-3-one + Oxygen <=> 3-(Methylthio)propanoate + Formate + CO (R07363, EC 1.13.11.53). Catalysed by 1,2-dihydroxy-3-keto-5-methylthiopentene dioxygenase: DI57_12765.
Globotriaosylceramide <=> Globoside. H2O + Globoside <=> N-Acetyl-D-galactosamine + Globotriaosylceramide (R05963, EC 3.2.1.52). Catalysed by hexosaminidase: DI57_16095.
GM3 <=> GM2. GM2 + H2O <=> GM3 + N-Acetyl-D-galactosamine (R06004, EC 3.2.1.52). Catalysed by hexosaminidase: DI57_16095.
5-Dehydro-4-deoxy-D-glucuronate <=> (4S)-4,6-Dihydroxy-2,5-dioxohexanoate (R04383, EC 5.3.1.17). Catalysed by 4-deoxy-L-threo-5-hexosulose-uronate ketol-isomerase: DI57_01110.
CDP-diacylglycerol <=> Phosphatidylglycerophosphate. CDP-diacylglycerol + sn-Glycerol 3-phosphate <=> CMP + Phosphatidylglycerophosphate (R01801, EC 2.7.8.5). Catalysed by CDP-diacylglycerol---glycerol-3-phosphate 3-phosphatidyltransferase: DI57_05215.
Phosphatidylglycerophosphate <=> Phosphatidylglycerol. Phosphatidylglycerophosphate + H2O <=> Phosphatidylglycerol + Orthophosphate (R02029, EC 3.1.3.27). Catalysed by phosphatidylglycerophosphatase B: DI57_06540.
Cardiolipin <=> Phosphatidylglycerol. 2 Phosphatidylglycerol <=> Cardiolipin + Glycerol (R07390, EC 2.7.8.-). Catalysed by cardiolipin synthase A/B: cls (DI57_06390), DI57_12005.
D-Glucose 6-phosphate <=> D-Glucose. ATP + D-Glucose <=> ADP + D-Glucose 6-phosphate (R00299, EC 2.7.1.2). Catalysed by glucokinase: glk.
D-Glucose 6-phosphate <=> D-Fructose 6-phosphate (R00771, EC 5.3.1.9). Catalysed by glucose-6-phosphate isomerase: pgi.
Lactosylceramide <=> Glucosylceramide. Lactosylceramide + H2O <=> Glucosylceramide + D-Galactose (R03355, EC 3.2.1.23). Catalysed by beta-galactosidase: lacZ.
Lactosylceramide sulfate <=> Gangliotriaosylceramide-II3 sulfate. Gangliotriaosylceramide-II3 sulfate + H2O <=> Lactosylceramide sulfate + N-Acetyl-D-galactosamine (R12963, EC 3.2.1.52). Catalysed by hexosaminidase: DI57_16095.
Glutathione <=> Cys-Gly. Glutathione + H2O <=> Cys-Gly + L-Glutamate (R00494, EC 3.4.19.13). Catalysed by gamma-glutamyltranspeptidase / glutathione hydrolase: DI57_14295, ggt (DI57_17105).
Cys-Gly <=> Glycine + L-Cysteine. Cys-Gly + H2O <=> L-Cysteine + Glycine (R00899, EC 3.4.11.1, 3.4.11.2, 3.4.11.23, 3.4.13.-). Catalysed by leucyl aminopeptidase: DI57_02980, DI57_20905; aminopeptidase N: pepN (DI57_11130); dipeptidase D: DI57_14225; PepB aminopeptidase: DI57_02720.
Glutathione <=> (5-L-Glutamyl)-L-amino acid. Glutathione + L-Amino acid <=> Cys-Gly + (5-L-Glutamyl)-L-amino acid (R01262, EC 2.3.2.2). Catalysed by gamma-glutamyltranspeptidase / glutathione hydrolase: DI57_14295, ggt.
Glutathione <=> R-S-Glutathione. RX + Glutathione <=> Halide + R-S-Glutathione (R03522, EC 2.5.1.18). Catalysed by glutathione S-transferase: DI57_03640, DI57_08860, DI57_09300, DI57_11700, DI57_13010, DI57_16915.
R-S-Glutathione <=> R-S-Cysteinylglycine. R-S-Glutathione + H2O <=> R-S-Cysteinylglycine + L-Glutamate (R03916, EC 2.3.2.2). Catalysed by gamma-glutamyltranspeptidase / glutathione hydrolase: DI57_14295, ggt.
R-S-Cysteinylglycine <=> S-Substituted L-cysteine. R-S-Cysteinylglycine + H2O <=> S-Substituted L-cysteine + Glycine (R04951, EC 3.4.11.1, 3.4.11.2, 3.4.11.23, 3.4.13.-). Catalysed by leucyl aminopeptidase: DI57_02980, DI57_20905; aminopeptidase N: pepN; dipeptidase D: DI57_14225; PepB aminopeptidase: DI57_02720.
Glutathione disulfide <=> Glutathione. 2 Glutathione + NADP+ <=> Glutathione disulfide + NADPH + H+ (R00115, EC 1.8.1.7). Catalysed by glutathione reductase (NADPH): DI57_19730.
Glutathione <=> 5-Oxoproline + Cys-Gly. Glutathione <=> Cys-Gly + 5-Oxoproline (R11861, EC 4.3.2.7). Catalysed by glutathione-specific gamma-glutamylcyclotransferase: DI57_06200.
Glutathione disulfide <=> Glutathione. Hydrogen peroxide + 2 Glutathione <=> Glutathione disulfide + 2 H2O (R00274, EC 1.11.1.9). Catalysed by glutathione peroxidase: DI57_08460, btuE (DI57_09715).
Pyridoxal <=> Pyridoxal phosphate. Pyridoxal phosphate + H2O <=> Pyridoxal + Orthophosphate (R00173, EC 3.1.3.74). Catalysed by pyridoxal phosphatase: DI57_12125; sugar-phosphatase / pyridoxal phosphatase: DI57_19465.
4-Hydroxy-2-oxoglutarate <=> Glyoxylate. 4-Hydroxy-2-oxoglutarate <=> Pyruvate + Glyoxylate (R00470, EC 4.1.3.42). Catalysed by 2-dehydro-3-deoxyphosphogluconate aldolase / (4S)-4-hydroxy-2-oxoglutarate aldolase: DI57_05575.
L-Asparagine <=> L-Aspartate. ATP + L-Aspartate + Ammonia <=> AMP + Diphosphate + L-Asparagine (R00483, EC 6.3.1.1). Catalysed by aspartate--ammonia ligase: DI57_18630.
L-Asparagine <=> L-Aspartate. L-Asparagine + H2O <=> L-Aspartate + Ammonia (R00485, EC 3.5.1.1). Catalysed by L-asparaginase: ansA (DI57_09970); L-asparaginase / beta-aspartyl-peptidase: DI57_11740.
L-Asparagine <=> L-Aspartate. ATP + L-Aspartate + L-Glutamine + H2O <=> AMP + Diphosphate + L-Asparagine + L-Glutamate (R00578, EC 6.3.5.4). Catalysed by asparagine synthase (glutamine-hydrolysing): asnB (DI57_12495).
ITP <=> IDP. ITP + H2O <=> IDP + Orthophosphate (R00719, EC 3.6.1.73). Catalysed by inosine/xanthosine triphosphatase: yjjX (DI57_15300).
ITP <=> IMP. ITP + H2O <=> IMP + Diphosphate (R00720, EC 3.6.1.66). Catalysed by XTP/dITP diphosphohydrolase: DI57_00660; nucleoside triphosphate diphosphatase: mazG.
ITP <=> IDP. ATP + IDP <=> ADP + ITP (R00722, EC 2.7.4.6). Catalysed by nucleoside-diphosphate kinase: DI57_02760.
Ethanol <=> Acetaldehyde. Ethanol + NADP+ <=> Acetaldehyde + NADPH + H+ (R00746, EC 1.1.1.2). Catalysed by alcohol/geraniol dehydrogenase (NADP+): DI57_20885.
Ethanol <=> Acetaldehyde. Ethanol + NAD+ <=> Acetaldehyde + NADH + H+ (R00754, EC 1.1.1.1). Catalysed by S-(hydroxymethyl)glutathione dehydrogenase / alcohol dehydrogenase: DI57_08085; acetaldehyde dehydrogenase / alcohol dehydrogenase: DI57_06345; alcohol dehydrogenase, propanol-preferring: adhP.
Maltose 6'-phosphate <=> D-Glucose 6-phosphate. H2O + Maltose 6'-phosphate <=> D-Glucose + D-Glucose 6-phosphate (R00838, EC 3.2.1.122). Catalysed by maltose-6'-phosphate glucosidase: DI57_02740, DI57_18385.
D-Ribose <=> D-Ribose 5-phosphate. ATP + D-Ribose <=> ADP + D-Ribose 5-phosphate (R01051, EC 2.7.1.15). Catalysed by ribokinase: DI57_18670.
ADP-ribose <=> D-Ribose 5-phosphate. ADP-ribose + H2O <=> AMP + D-Ribose 5-phosphate (R01054, EC 3.6.1.13, 3.6.1.-). Catalysed by ADP-ribose diphosphatase: nudF (DI57_00295); ADP compounds hydrolase: nudE (DI57_20145).
Butanal <=> Butanoyl-CoA. Butanal + CoA + NAD+ <=> Butanoyl-CoA + NADH + H+ (R01172, EC 1.2.1.10). Catalysed by acetaldehyde dehydrogenase / alcohol dehydrogenase: DI57_06345.
2-Oxosuccinamate <=> Oxaloacetate. 2-Oxosuccinamate + H2O <=> Oxaloacetate + Ammonia (R00348, EC 3.5.1.3). Catalysed by omega-amidase: DI57_14290.
Acyl-[acyl-carrier protein] <=> trans-2,3-Dehydroacyl-[acyl-carrier protein]. Acyl-[acyl-carrier protein] + NADP+ <=> trans-2,3-Dehydroacyl-[acyl-carrier protein] + NADPH + H+ (R01404, EC 1.3.1.10). Catalysed by enoyl-[acyl-carrier protein] reductase I: DI57_06600.
5-Methylcytosine <=> Thymine. 5-Methylcytosine + H2O <=> Thymine + Ammonia (R01411, EC 3.5.4.1). Catalysed by cytosine/creatinine deaminase: DI57_20230.
1,4-beta-D-Xylan <=> D-Xylose. D-Xylose + 1,4-beta-D-Xylan <=> 1,4-beta-D-Xylan + H2O (R01433, EC 3.2.1.37). Catalysed by xylan 1,4-beta-xylosidase: DI57_16030.
D-Xylonate <=> 2-Dehydro-3-deoxy-D-xylonate. D-Xylonate <=> 2-Dehydro-3-deoxy-D-xylonate + H2O (R02429, EC 4.2.1.82). Catalysed by xylonate dehydratase: DI57_16040.
2-Dehydro-3-deoxy-D-xylonate <=> Pyruvate. 2-Dehydro-3-deoxy-D-xylonate <=> Pyruvate + Glycolaldehyde (R01782, EC 4.1.2.28). Catalysed by 2-dehydro-3-deoxy-D-pentonate aldolase: DI57_16045.
D-Xylose <=> D-Xylulose (R01432, EC 5.3.1.5). Catalysed by xylose isomerase: DI57_17685.
Cob(I)alamin <=> Cobamide coenzyme. ATP + Cob(I)alamin <=> Triphosphate + Cobamide coenzyme (R01492, EC 2.5.1.17). Catalysed by cob(I)alamin adenosyltransferase: DI57_06495.
Deoxycytidine <=> dCMP. dCMP + H2O <=> Deoxycytidine + Orthophosphate (R01664, EC 3.1.3.5, 3.1.3.89, 3.1.3.-). Catalysed by 5'-nucleotidase: DI57_12490; 5'/3'-nucleotidase: surE; 5'-deoxynucleotidase: DI57_03715; pyrimidine 5'-nucleotidase: DI57_15410; 5'-nucleotidase / UDP-sugar diphosphatase: ushA.
Pyridoxal <=> Pyridoxine. Pyridoxine + NADP+ <=> Pyridoxal + NADPH + H+ (R01708, EC 1.1.1.65). Catalysed by pyridoxine 4-dehydrogenase: DI57_09085.
Pyridoxal <=> Pyridoxamine. Pyridoxamine + H2O + Oxygen <=> Pyridoxal + Ammonia + Hydrogen peroxide (R01710, EC 1.4.3.5). Catalysed by pyridoxamine 5'-phosphate oxidase: DI57_09315.
Pyridoxal <=> Pyridoxine. Pyridoxine + Oxygen <=> Pyridoxal + Hydrogen peroxide (R01711, EC 1.4.3.5). Catalysed by pyridoxamine 5'-phosphate oxidase: DI57_09315.
(R)-S-Lactoylglutathione <=> (R)-Lactate. (R)-S-Lactoylglutathione + H2O <=> Glutathione + (R)-Lactate (R01736, EC 3.1.2.6). Catalysed by hydroxyacylglutathione hydrolase: DI57_11155, DI57_14350.
2-Keto-D-gluconic acid <=> D-Gluconic acid. D-Gluconic acid + NADP+ <=> 2-Keto-D-gluconic acid + NADPH + H+ (R01739, EC 1.1.1.215). Catalysed by glyoxylate/hydroxypyruvate/2-ketogluconate reductase: DI57_17625.
O-Acetyl-L-homoserine <=> L-Homoserine. Acetyl-CoA + L-Homoserine <=> CoA + O-Acetyl-L-homoserine (R01776, EC 2.3.1.31). Catalysed by homoserine O-succinyltransferase/O-acetyltransferase: DI57_17360.
Quinate <=> 3-Dehydroquinate. Quinate + PQQ <=> PQQH2 + 3-Dehydroquinate (R01873, EC 1.1.5.8). Catalysed by quinate dehydrogenase (quinone): DI57_08075.
Glutathionylspermidine <=> Spermidine + Glutathione. ATP + Glutathione + Spermidine <=> ADP + Orthophosphate + Glutathionylspermidine (R01917, EC 6.3.1.8). Catalysed by glutathionylspermidine amidase/synthetase: DI57_00510.
Glutathionylspermidine <=> Spermidine + Glutathione. Glutathionylspermidine + H2O <=> Glutathione + Spermidine (R01918, EC 3.5.1.78). Catalysed by glutathionylspermidine amidase/synthetase: DI57_00510.
O-Acetyl-L-homoserine <=> L-Homocysteine. O-Acetyl-L-homoserine + Thiosulfate + Thioredoxin + H+ <=> L-Homocysteine + Sulfite + Thioredoxin disulfide + Acetate (R02026). Catalysed by cystathionine gamma-synthase: DI57_19070.
Imidazole-4-acetaldehyde <=> Imidazole-4-acetate. Imidazole-4-acetaldehyde + NAD+ + H2O <=> Imidazole-4-acetate + NADH + H+ (R04065, EC 1.2.1.3). Catalysed by aldehyde dehydrogenase (NAD+): DI57_15715.
Mannitol <=> D-Mannitol 1-phosphate. D-Mannitol 1-phosphate + H2O <=> Mannitol + Orthophosphate (R02167, EC 3.1.3.22). Catalysed by mannitol-1-/sugar-/sorbitol-6-phosphatase: DI57_03705; mannitol-1-/sugar-/sorbitol-6-/2-deoxyglucose-6-phosphatase: DI57_09790.
D-Mannitol 1-phosphate <=> D-Fructose 6-phosphate. D-Mannitol 1-phosphate + NAD+ <=> D-Fructose 6-phosphate + NADH + H+ (R00758, EC 1.1.1.17). Catalysed by mannitol-1-phosphate 5-dehydrogenase: DI57_17775.
(S)-Lactaldehyde <=> Methylglyoxal. (S)-Lactaldehyde + NAD+ <=> Methylglyoxal + NADH + H+ (R10715, EC 1.1.1.6). Catalysed by glycerol dehydrogenase: gldA.
Arachidonate <=> Phosphatidylcholine. Phosphatidylcholine + H2O <=> 1-Acyl-sn-glycero-3-phosphocholine + Arachidonate (R01317, EC 3.1.1.4). Catalysed by phospholipase A1/A2: DI57_19440.
Nicotinamide-beta-riboside <=> Nicotinamide. Nicotinamide-beta-riboside + Orthophosphate <=> Nicotinamide + alpha-D-Ribose 1-phosphate (R02294, EC 2.4.2.1). Catalysed by purine-nucleoside phosphorylase: deoD.

Name of this pathway: Metabolic pathways - Enterobacter asburiae L1
KEGG pathway eau01100
